One subsystem of Model Exported from COBRA Toolbox (emilpaulitz/PCM), a genome-scale metabolic model of an organism or community that the file does not name: 5 reactions and 19 genes.

1. succinate-semialdehyde:NAD+ oxidoreductase, EC 1.2.1.16, 1.2.1.24
   H2O, water + NAD+ + Succinate semialdehyde -> NADH + H+, proton + Succinate  (chloroplast)
   Genes: Potri.016G102000 or Potri.010G174000 or Potri.008G081900
   Note: Evidence and GPR from Uniprot or BRENDA

2. 4-aminobutanoate:2-oxoglutarate aminotransferase, EC 2.6.1.19
   alpha-Ketoglutarate, 2-Oxoglutarate + H+, proton + 4-Aminobutanoate <-> Glutamate + Succinate semialdehyde  (chloroplast)
   Genes: Potri.016G018500 or Potri.006G020900
   Note: Evidence and GPR from Uniprot or BRENDA

3. L-glutamate 1-carboxy-lyase (4-aminobutanoate-forming), EC 4.1.1.15
   Glutamate + H+, proton -> CO2, carbon dioxide + 4-Aminobutanoate  (chloroplast)
   Genes: Potri.T059300 or Potri.010G100500 or Potri.T059200 or Potri.008G141100 or Potri.004G075300 or Potri.004G075200 or Potri.012G039000
   Note: Evidence and GPR from Uniprot or BRENDA

4. (S)-3-hydroxy-3-methylglutaryl-CoA acetoacetate-lyase (acetyl-CoA-forming), EC 4.1.3.4
   (S)-3-Hydroxy-3-methylglutaryl-CoA -> [FA0705] CoA 2:0 [Acetyl coenzyme A] + 4 H+, proton + Acetoacetate  (chloroplast)
   Genes: Potri.001G274100 or Potri.009G068600 or Potri.006G036800 or Potri.016G035100
   Note: Evidence and GPR from Uniprot or BRENDA

5. acetyl-CoA:acetoacetyl-CoA C-acetyltransferase (thioester-hydrolysing, carboxymethyl-forming), EC 2.3.3.10
   H2O, water + [FA0705] CoA 2:0 [Acetyl coenzyme A] + Acetoacetyl-CoA -> CoA + (S)-3-Hydroxy-3-methylglutaryl-CoA  (chloroplast)
   Genes: Potri.003G120300 or Potri.001G111700 or Potri.003G120400
   Note: Evidence and GPR from Uniprot or BRENDA

Genes: Potri.016G102000, Potri.010G174000, Potri.008G081900, Potri.001G274100, Potri.009G068600, Potri.006G036800, Potri.016G035100, Potri.003G120300, Potri.001G111700, Potri.003G120400, Potri.016G018500, Potri.006G020900, Potri.T059300, Potri.010G100500, Potri.T059200, Potri.008G141100, Potri.004G075300, Potri.004G075200, Potri.012G039000

Subsystem: Butanoate metabolism